Phenylpropanoid biosynthesis in Klebsiella pneumoniae UHKPC05
Subsystem of AGORA2 Klebsiella pneumoniae UHKPC05, a genome-scale metabolic model of Klebsiella pneumoniae UHKPC05, version 2.01. It holds 4 reactions and 2 genes.
Reactions are grouped by the subsystem they have in other AGORA2 strains.

- Coniferaldehyde + Water + Nicotinamide adenine dinucleotide phosphate ⇌ Ferulate + 2 proton + Nicotinamide adenine dinucleotide phosphate - reduced in the cytoplasm. Coniferyl aldehyde:NADP oxidoreductase, encoded by WP_002910404.1 or Y968_RS23355.
- Coniferaldehyde + Water + Nicotinamide adenine dinucleotide ⇌ Ferulate + 2 proton + Nicotinamide adenine dinucleotide - reduced in the cytoplasm. Coniferyl aldehyde:NAD oxidoreductase, encoded by WP_002910404.1 or Y968_RS23355.
- Water + Nicotinamide adenine dinucleotide phosphate + Sinapaldehyde ⇌ 2 proton + Nicotinamide adenine dinucleotide phosphate - reduced + Sinapate in the cytoplasm. sinapoyl aldehyde:NADP oxidoreductase, encoded by Y968_RS23355 or WP_002910404.1.
- Water + Nicotinamide adenine dinucleotide + Sinapaldehyde ⇌ 2 proton + Nicotinamide adenine dinucleotide - reduced + Sinapate in the cytoplasm. sinapoyl aldehyde:NAD oxidoreductase, encoded by Y968_RS23355 or WP_002910404.1.

Genes: WP_002910404.1, Y968_RS23355